SRR9221948.asm1 (Gibbons-Lab/2021_microbiome_course_data): TCA cycle
Organism: an organism or community that the file does not name
5 reactions and 9 genes.
The model file names no subsystems; reactions are grouped by the subsystem or pathway that their identifiers have in BiGG, VMH, KEGG or MetaCyc, so a group may be only a fragment of its pathway.

- Fumarate + Menaquinol 6 → Menaquinone 6 + Succinate in the cytosol. FRD5 (EC 1.3.99.1), no gene assigned.
- 2-Oxoglutarate + CoA + Oxidized ferredoxin → H+ + CO2 + Reduced ferredoxin + Succinyl-CoA in the cytosol. 2-oxoglutarate synthase (rev) (EC 1.2.7.3), encoded by k141_61_126 and k141_61_127 and k141_72_43.
- ATP + Bicarbonate + Pyruvate → ADP + H+ + Oxaloacetate + Phosphate in the cytosol. Pyruvate carboxylase (EC 6.4.1.1), encoded by k141_157_10 or k141_173_78 or (k141_173_78 and k141_54_39).
- Dihydrolipoamide + NAD+ → H+ + Lipoamide + NADH in the cytosol. Pyruvate dehydrogenase (dihydrolipoamide dehydrogenase) reversible (EC 1.8.1.4), encoded by k141_145_27 or k141_22_162 or k141_54_130.
- 2-Oxoglutarate + H+ + Lipoamide ⇌ CO2 + S Succinyldihydrolipoamide in the cytosol. Oxoglutarate dehydrogenase (lipoamide) (EC 1.2.4.2), no gene assigned.

Genes: k141_61_126, k141_61_127, k141_72_43, k141_157_10, k141_173_78, k141_54_39, k141_145_27, k141_22_162, k141_54_130